Carbon fixation in photosynthetic organisms - Corynebacterium glutamicum B253
KEGG pathway cgx00710
Organism: Corynebacterium glutamicum B253 (Prokaryotes > Bacteria > Actinomycetota > Corynebacterium)
Genes are placed on KEGG's reference pathway by orthology. The organism may not use every step.
Class: Metabolism > Energy metabolism

CAM (Crassulacean acid metabolism), dark (module M00168, complete in this genome):
Step 1: Phosphoenolpyruvate + CO2 => Oxaloacetate. Orthophosphate + Oxaloacetate <=> H2O + Phosphoenolpyruvate + CO2 (R00345, EC 4.1.1.31). Catalysed by phosphoenolpyruvate carboxylase: SB89_08130.
Step 2: Oxaloacetate => (S)-Malate. (S)-Malate + NAD+ <=> Oxaloacetate + NADH + H+ (R00342, EC 1.1.1.37). Catalysed by malate dehydrogenase: SB89_11050.

Reductive pentose phosphate cycle (Calvin cycle) (module M00165, partly present):
Step 1: CO2 + D-Ribulose 1,5-bisphosphate => 3-Phospho-D-glycerate. Reaction R00024. No gene is listed for this step.
Step 2: 3-Phospho-D-glycerate => 3-Phospho-D-glyceroyl phosphate. ATP + 3-Phospho-D-glycerate <=> ADP + 3-Phospho-D-glyceroyl phosphate (R01512, EC 2.7.2.3). Catalysed by phosphoglycerate kinase: pgk (SB89_08140).
Step 3: 3-Phospho-D-glyceroyl phosphate => D-Glyceraldehyde 3-phosphate. D-Glyceraldehyde 3-phosphate + Orthophosphate + NAD+ <=> 3-Phospho-D-glyceroyl phosphate + NADH + H+ (R01061, EC 1.2.1.12). Catalysed by glyceraldehyde 3-phosphate dehydrogenase (phosphorylating): SB89_08145, SB89_04935.
Step 4: D-Glyceraldehyde 3-phosphate <=> Glycerone phosphate (R01015, EC 5.3.1.1). Catalysed by triosephosphate isomerase (TIM): SB89_08135.
Step 5: D-Glyceraldehyde 3-phosphate + Glycerone phosphate => D-Fructose 1,6-bisphosphate. D-Fructose 1,6-bisphosphate <=> Glycerone phosphate + D-Glyceraldehyde 3-phosphate (R01068, EC 4.1.2.13). Catalysed by fructose-bisphosphate aldolase, class II: SB89_13035.
Step 6: D-Fructose 1,6-bisphosphate => D-Fructose 6-phosphate. D-Fructose 1,6-bisphosphate + H2O <=> D-Fructose 6-phosphate + Orthophosphate (R00762, EC 3.1.3.11). Catalysed by fructose-1,6-bisphosphatase II: glpX (SB89_05310).
Step 7: D-Fructose 6-phosphate + D-Glyceraldehyde 3-phosphate <=> D-Erythrose 4-phosphate + D-Xylulose 5-phosphate (R01067, EC 2.2.1.1). Catalysed by transketolase: SB89_08085.
Step 8: D-Erythrose 4-phosphate + Glycerone phosphate => Sedoheptulose 1,7-bisphosphate. Sedoheptulose 1,7-bisphosphate <=> Glycerone phosphate + D-Erythrose 4-phosphate (R01829, EC 4.1.2.13). Catalysed by fructose-bisphosphate aldolase, class II: SB89_13035.
Step 9: From the product of step 7: D-Erythrose 4-phosphate + D-Fructose 6-phosphate => Sedoheptulose 7-phosphate + D-Glyceraldehyde 3-phosphate. Sedoheptulose 7-phosphate + D-Glyceraldehyde 3-phosphate <=> D-Erythrose 4-phosphate + D-Fructose 6-phosphate (R08575, EC 2.2.1.2). Catalysed by transaldolase: SB89_08090.
Step 10: From the product of step 8: Sedoheptulose 1,7-bisphosphate => Sedoheptulose 7-phosphate. Reaction R01845. No gene is listed for this step.
Step 11: Sedoheptulose 7-phosphate + D-Glyceraldehyde 3-phosphate <=> D-Ribose 5-phosphate + D-Xylulose 5-phosphate (R01641, EC 2.2.1.1). Catalysed by transketolase: SB89_08085.
Step 12: D-Ribose 5-phosphate <=> D-Ribulose 5-phosphate (R01056, EC 5.3.1.6). Catalysed by ribose 5-phosphate isomerase B: SB89_11260.
Step 13: From the product of step 11: D-Xylulose 5-phosphate => D-Ribulose 5-phosphate. D-Ribulose 5-phosphate <=> D-Xylulose 5-phosphate (R01529, EC 5.1.3.1). Catalysed by ribulose-phosphate 3-epimerase: SB89_08195.
Step 14: D-Ribulose 5-phosphate => D-Ribulose 1,5-bisphosphate. Reaction R01523. No gene is listed for this step.

Modules complete in this genome:
* CAM (Crassulacean acid metabolism), dark (M00168)
